HS (PaulineGHG/aucomana): acetyl-CoA fermentation to butanoate
Organism: an organism or community that the file does not name
3 reactions and 8 genes.

- (3R)-3-hydroxybutanoyl-CoA <=> crotonyl-CoA + H2O in the cytosol. rxn03874, encoded by EcHS_A1474.
- butanoyl-CoA + acetate <=> acetyl-CoA + butanoate in the cytosol. Butanoyl-CoA:acetate CoA-transferase, encoded by (EcHS_A2362) or (EcHS_A2363).
- 2 acetyl-CoA <=> coenzyme A + acetoacetyl-CoA in the cytosol. acetyl-CoA acetyltransferase, encoded by (EcHS_A4068) or (EcHS_A1484) or (EcHS_A2493) or (EcHS_A2991) or (EcHS_A2365).

Genes: EcHS_A1474, EcHS_A4068, EcHS_A1484, EcHS_A2493, EcHS_A2991, EcHS_A2365, EcHS_A2362, EcHS_A2363